Inositol phosphate metabolism in an organism or community that the file does not name
Subsystem of P3_G8 (Mvgnu/glyclact), a genome-scale metabolic model of an organism or community that the file does not name. It holds 3 reactions and 4 genes.
The model file names no subsystems; reactions are grouped by the subsystem or pathway that their identifiers have in BiGG, VMH, KEGG or MetaCyc, so a group may be only a fragment of its pathway.

1. Myo Inositol 1 phosphate synthase, EC 5.5.1.4
   D-Glucose 6-phosphate => 1D-myo-Inositol 1-phosphate  (cytosol)
   Genes: MAJGOJGM_04774

2. 1D-myo-inositol-3-phosphate lyase (isomerizing), EC 5.5.1.4
   D-Glucose 6-phosphate <=> 1D-myo-Inositol 3-phosphate  (cytosol)
   Genes: MAJGOJGM_04774

3. 1D-myo-Inositol 3-phosphate phosphohydrolase, EC 3.1.3.25
   H2O + 1D-myo-Inositol 3-phosphate => Myo-Inositol + Phosphate  (cytosol)
   Genes: MAJGOJGM_04185 or MAJGOJGM_05104 or MAJGOJGM_05245